AGORA2 Escherichia coli DEC12B: Nucleotide salvage pathway
Organism: Escherichia coli DEC12B
4 reactions and 6 genes.

reaction | equation | compartment | EC | gene rule | PMID
ADPT: Adenine Phosphoribosyltransferase | Adenine + 5-Phospho-alpha-D-ribose 1-diphosphate => AMP + Diphosphate | cytosol | 2.4.2.7, 2.4.2.8 | BD23_RS22430 or WP_000127356.1 | -
GUAPRT: Guanine Phosphoribosyltransferase | Guanine + 5-Phospho-alpha-D-ribose 1-diphosphate => GMP + Diphosphate | cytosol | 2.4.2.22, 2.4.2.7, 2.4.2.8 | BD23_RS24135 or BD23_RS23460 | -
HXPRT: Hypoxanthine Phosphoribosyltransferase (Hypoxanthine) | Hypoxanthine + 5-Phospho-alpha-D-ribose 1-diphosphate => IMP + Diphosphate | cytosol | 2.4.2.8 | BD23_RS24135 | -
UPPRT: uracil phosphoribosyltransferase | 5-Phospho-alpha-D-ribose 1-diphosphate + uracil => Diphosphate + UMP | cytosol | 2.4.2.9 | unknown gene and (BD23_RS10505 or WP_001295473.1) | -